NAD Salvage (SMP0411557)

Organism: Bacteroides massiliensis
Category: Metabolite Pathway / Metabolic
Propagated by homology from SMP0000850

Description
NAD molecules have a relatively short half-life. NAD can be degraded by enzymes, and the degraded NAD molecule can be recouped by NAD salvage cycles. NAD salvage cycles can be used for recycling degraded NAD products such as nicotinamide and nicotinamide D-ribonucleotide. NAD salvage cycles can also be used for absorption of exogenous NAD+. NAD reacts spontaneously with water resulting in the release of hydrogen ion, AMP and beta-nicotinamide D-ribonucleotide. This enzyme can either interact spontaneously with water resulting in the release of D-ribofuranose 5-phosphate, hydrogen ion and Nacinamide. On the other hand beta-nicotinamide D-ribonucleotide can also react with water through NMN amidohydrolase resulting in ammonium, and Nicotinate beta-D-ribonucleotide. Also it can interact with water spontaneously resulting in the release of phosphate resulting in a Nicotinamide riboside. Niacinamide interacts with water through a nicotinamidase resulting in a release of ammonium and nicotinic acid. Nicotinic acid interacts with water and phosphoribosyl pyrophosphate through an ATP driven nicotinate phosphoribosyltransferase resulting in the release of ADP, pyrophosphate and phosphate and nicotinate beta-D-ribonucleotide. Nicotinamide riboside interacts with an ATP driven NadR DNA-binding transcriptional repressor and NMN adenylyltransferase (Escherichia coli) resulting in a ADP, hydrogen ion and beta-nicotinamide D-ribonucleotide. The latter interacts with ATP and hydrogen ions through NadR DNA-binding transcriptional repressor and NMN adenylyltransferase resulting in pyrophosphate and NAD. Nicotinate beta-D-ribonucleotide is adenylated through the interaction with ATP and a hydrogen ion through a nicotinate-mononucleotide adenylyltransferase resulting in pyrophosphate and Nicotinic acid adenine dinucleotide. Nicotinic acid adenine dinucleotide interacts with L-glutamine and water through an ATP driven NAD synthease, NH3-dependent resulting in AMP, pyrophosphate, hydrogen ion, L-glutamic acid and NAD.